Vitamin B6 metabolism in Helicobacter pylori F57
Subsystem of AGORA2 Helicobacter pylori F57, a genome-scale metabolic model of Helicobacter pylori F57, version 2.01. It holds 12 reactions and 13 genes.
Reactions are grouped by the subsystem they have in other AGORA2 strains.

reaction | equation | compartment | EC | gene rule | PMID
E4PD: Erythrose 4-phosphate dehydrogenase | D-Erythrose 4-phosphate + H2O + NAD+ <-> 4-Phospho-D-erythronate + 2 H+ + NADH | cytoplasm | 1.2.1.72 | 866346.4.62.peg or 866346.4.994.peg | -
PERD: Erythronate 4-phosphate (4per) dehydrogenase | 4-Phospho-D-erythronate + NAD+ <-> H+ + NADH + 2-Oxo-3-hydroxy-4-phosphobutanoate | cytoplasm | 1.1.1.290 | 866346.4.1096_4.peg or 866346.4.153_4.peg | -
OHPBAT: O-Phospho-4-hydroxy-L-threonine:2-oxoglutarate aminotransferase | L-glutamate + 2-Oxo-3-hydroxy-4-phosphobutanoate <-> 2-Oxoglutarate + O-Phospho-4-hydroxy-L-threonine | cytoplasm | 2.6.1.52 | 866346.4.811.peg | -
4HTHRS: 4-Hydroxy-L-threonine synthase | H2O + O-Phospho-4-hydroxy-L-threonine -> 4-Hydroxy-L-threonine + phosphate | cytoplasm | 4.2.3.1 | HPF57_RS00680 or WP_001117302.1 | -
PHTHRDH: NAD-dependent threonine 4-phosphate dehydrogenase | NAD+ + O-Phospho-4-hydroxy-L-threonine <-> 2-Amino-3-oxo-4-phosphonooxybutyrate + H+ + NADH | cytoplasm | 1.1.1.262 | 866346.4.1627_6.peg | -
AMOPBHL: 4-hydroxythreonine-4-phosphate dehydrogenase | 2-Amino-3-oxo-4-phosphonooxybutyrate + H+ -> 3-Amino-2-oxopropyl phosphate + CO2 | cytoplasm | 1.1.1.262 | WP_001075071.1 or HPF57_RS07790 | -
PDX5PSYN: pyridoxine 5-phosphate synthase | 3-Amino-2-oxopropyl phosphate + 1-deoxy-D-xylulose 5-phosphate -> 2 H2O + H+ + Pyridoxine 5-phosphate + phosphate | cytoplasm | 2.6.99.2 | 866346.4.1626.peg | -
POTOR: 4-(phosphonooxy)threonine:NAD oxidoreductase | NAD+ + O-Phospho-4-hydroxy-L-threonine <-> 3-Amino-2-oxopropyl phosphate + CO2 + NADH | cytoplasm | - | WP_001075071.1 or HPF57_RS07790 | -
PLPS: Pyridoxine biosynthesis glutamine amidotransferase | Glyceraldehyde 3-phosphate + L-glutamine + D-ribulose 5-phosphate(2-) -> L-glutamate + 3 H2O + H+ + phosphate + Pyridoxal 5-phosphate | cytoplasm | 2.4.2.- | - | -
PYDAMK: Pyridoxamine Kinase | ATP + Pyridoxamine -> ADP + H+ + Pyridoxamine 5-phosphate | cytoplasm | 2.7.1.35 | WP_000261721.1 or HPF57_RS02255 | -
PYDXK: Pyridoxal Kinase | ATP + Pyridoxal -> ADP + H+ + Pyridoxal 5-phosphate | cytoplasm | 2.7.1.35 | HPF57_RS02255 or WP_000261721.1 | -
PYDXNK: Pyridoxine Kinase | ATP + Pyridoxine -> ADP + H+ + Pyridoxine 5-phosphate | cytoplasm | 2.7.1.35 | WP_000261721.1 or HPF57_RS02255 | -

Genes: HPF57_RS00680, WP_001117302.1, WP_001075071.1, HPF57_RS07790, 866346.4.62.peg, 866346.4.994.peg, 866346.4.811.peg, 866346.4.1626.peg, 866346.4.1096_4.peg, 866346.4.153_4.peg, 866346.4.1627_6.peg, WP_000261721.1, HPF57_RS02255